D-Arginine and D-ornithine metabolism in an organism or community that the file does not name
Subsystem of S45_minglc_871_04-11-2021 (andreas-wagner-uzh/community-assembly-2022), a genome-scale metabolic model of an organism or community that the file does not name. It holds 3 reactions.
The model file names no subsystems; reactions are grouped by the subsystem or pathway that their identifiers have in BiGG, VMH, KEGG or MetaCyc, so a group may be only a fragment of its pathway.

reaction | equation | compartment | EC | gene rule | PMID
D-threo-2,4-diaminopentanoate:NADP+ oxidoreductase(phosphorylating) | H2O + NADP + 2,4-Diaminopentanoate ⇌ NADPH + NH3 + H+ + 2-Amino-4-oxopentanoate | cytosol | - | - | -
D-threo-2,4-diaminopentanoate:NAD+ oxidoreductase (deaminating) | H2O + NAD + 2,4-Diaminopentanoate ⇌ NADH + NH3 + H+ + 2-Amino-4-oxopentanoate | cytosol | - | - | -
L-Ornithine racemase | Ornithine ⇌ D-Ornithine | cytosol | - | - | -